# Cardiolipin Biosynthesis CL(a-13:0/i-21:0/i-16:0/a-13:0) (SMP0048334, PW049240)

Organism: Homo sapiens
Category: Disease

## Summary
Cardiolipin (CL) is an important component of the inner mitochondrial membrane where it constitutes about 20% of the total lipid composition. It is essential for the optimal function of numerous enzymes that are involved in mitochondrial energy metabolism. (Wikipedia) Cardiolipin biosynthesis occurs mainly in the mitochondria, but there also exists an alternative synthesis route for CDP-diacylglycerol that takes place in the endoplasmic reticulum. This second route may supplement this pathway. All membrane-localized enzymes are coloured dark green in the image. First, dihydroxyacetone phosphate (or glycerone phosphate) from glycolysis is used by the cytosolic enzyme glycerol-3-phosphate dehydrogenase [NAD(+)] to synthesize sn-glycerol 3-phosphate. Second, the mitochondrial outer membrane enzyme glycerol-3-phosphate acyltransferase esterifies an acyl-group to the sn-1 position of sn-glycerol 3-phosphate to form 1-acyl-sn-glycerol 3-phosphate (lysophosphatidic acid or LPA). Third, the enzyme 1-acyl-sn-glycerol-3-phosphate acyltransferase converts LPA into phosphatidic acid (PA or 1,2-diacyl-sn-glycerol 3-phosphate) by esterifying an acyl-group to the sn-2 position of the glycerol backbone. PA is then transferred to the inner mitochondrial membrane to continue cardiolipin synthesis. Fourth, magnesium-dependent phosphatidate cytidylyltransferase catalyzes the conversion of PA into CDP-diacylglycerol. Fifth, CDP-diacylglycerol--glycerol-3-phosphate 3-phosphatidyltransferase synthesizes phosphatidylglycerophosphate (PGP). Sixth, phosphatidylglycerophosphatase and protein-tyrosine phosphatase dephosphorylates PGP to form phosphatidylglycerol (PG). Last, cardiolipin synthase catalyzes the synthesis of cardiolipin by transferring a phosphatidyl group from a second CDP-diacylglycerol to PG. It requires a divalent metal cation cofactor. Newly synthesized cardiolipins undergo remodeling, a process carried out by the enzyme tafazzin. A mutated tafazzin gene disrupts this post-synthetic remodeling and causes Barth syndrome (BTHS), an X-linked human disease (PMID: 16973164). BTHS patients seem to lack acyl specificity and consequently, many potential cardiolipin species can exist (PMID: 16226238).

## Reactions
1. NADH + Dihydroxyacetone phosphate + Hydrogen Ion => NAD + Glycerol 3-phosphate; catalysed by Glycerol-3-phosphate dehydrogenase [NAD(+)], cytoplasmic (GPD1)
2. Anteisotridecanoyl-CoA + Glycerol 3-phosphate => Coenzyme A + LPA(a-13:0/0:0); catalysed by Glycerol-3-phosphate acyltransferase 1, mitochondrial (GPAM)
3. Isoheneicosanoyl-CoA + LPA(a-13:0/0:0) => Coenzyme A + PA(a-13:0/i-21:0); catalysed by 1-acyl-sn-glycerol-3-phosphate acyltransferase epsilon (AGPAT5)
4. Cytidine triphosphate + PA(a-13:0/i-21:0) => CDP-DG(a-13:0/i-21:0) + Pyrophosphate; catalysed by Phosphatidate cytidylyltransferase 2 (CDS2); EC 2.7.7.41
5. CDP-DG(a-13:0/i-21:0) + Glycerol 3-phosphate => Cytidine monophosphate + PGP(a-13:0/i-21:0); catalysed by CDP-diacylglycerol--glycerol-3-phosphate 3-phosphatidyltransferase, mitochondrial (PGS1); EC 2.7.8.5
6. PGP(a-13:0/i-21:0) + Water => PG(a-13:0/i-21:0) + Phosphate; catalysed by Phosphatidylglycerophosphatase and protein-tyrosine phosphatase 1 (PTPMT1)
7. PG(a-13:0/i-21:0) + CDP-DG(i-16:0/a-13:0) => Cytidine monophosphate + CL(a-13:0/i-21:0/i-16:0/a-13:0); catalysed by Cardiolipin synthase (CRLS1)

## Linked pathways
Glycolysis via Dihydroxyacetone phosphate

## Proteins
Phosphatidate cytidylyltransferase 2 (CDS2, O95674); Cardiolipin synthase (CRLS1, Q9UJA2); CDP-diacylglycerol--glycerol-3-phosphate 3-phosphatidyltransferase, mitochondrial (PGS1, Q32NB8); Glycerol-3-phosphate acyltransferase 1, mitochondrial (GPAM, Q9HCL2); Glycerol-3-phosphate dehydrogenase [NAD(+)], cytoplasmic (GPD1, P21695); Phosphatidylglycerophosphatase and protein-tyrosine phosphatase 1 (PTPMT1, Q8WUK0); 1-acyl-sn-glycerol-3-phosphate acyltransferase epsilon (AGPAT5, Q9NUQ2)

## Metabolites
Anteisotridecanoyl-CoA; CDP-DG(a-13:0/i-21:0); CDP-DG(i-16:0/a-13:0); CL(a-13:0/i-21:0/i-16:0/a-13:0); Coenzyme A; Cytidine monophosphate; Cytidine triphosphate; Dihydroxyacetone phosphate; Glycerol 3-phosphate; Hydrogen Ion; Isoheneicosanoyl-CoA; LPA(a-13:0/0:0); NAD; NADH; PA(a-13:0/i-21:0); PG(a-13:0/i-21:0); PGP(a-13:0/i-21:0); Phosphate; Pyrophosphate; Water

## References
PMID 16678169, PMID 21173190, PMID 22409430, PMID 18238778, PMID 16460752, PMID 24549054, PMID 7772607, PMID 14702039, PMID 17974005